Pathway: Biosynthesis of cofactors - Haliotis rubra (blacklip abalone)
KEGG pathway hrj01240
Organism: Haliotis rubra (blacklip abalone) (Eukaryotes > Animals > other Protostomes > Mollusks)
Genes are placed on KEGG's reference pathway by orthology. The organism may not use every step.
Class: Pathway map

Heme biosynthesis, animals and fungi, glycine => heme (module M00868, complete in this genome)
1) Glycine => 5-Aminolevulinate. Succinyl-CoA + Glycine <=> 5-Aminolevulinate + CoA + CO2 (R00830, EC 2.3.1.37). Catalysed by 5-aminolevulinate synthase: 124276571.
2) 5-Aminolevulinate => Porphobilinogen. 2 5-Aminolevulinate <=> Porphobilinogen + 2 H2O (R00036, EC 4.2.1.24). Catalysed by porphobilinogen synthase: 124267429.
3) Porphobilinogen => Hydroxymethylbilane. 4 Porphobilinogen + H2O <=> Hydroxymethylbilane + 4 Ammonia (R00084, EC 2.5.1.61). Catalysed by hydroxymethylbilane synthase: 124272050, 124286920.
4) Hydroxymethylbilane => Uroporphyrinogen III. Hydroxymethylbilane <=> Uroporphyrinogen III + H2O (R03165, EC 4.2.1.75). Catalysed by uroporphyrinogen-III synthase: 124272362.
5) Uroporphyrinogen III => Coproporphyrinogen III. Uroporphyrinogen III <=> Coproporphyrinogen III + 4 CO2 (R03197, EC 4.1.1.37). Catalysed by uroporphyrinogen decarboxylase: 124261947.
6) Coproporphyrinogen III => Protoporphyrinogen IX. Coproporphyrinogen III + Oxygen <=> Protoporphyrinogen IX + 2 CO2 + 2 H2O (R03220, EC 1.3.3.3). Catalysed by coproporphyrinogen III oxidase: 124287651.
7) Protoporphyrinogen IX => Protoporphyrin. Protoporphyrinogen IX + 3 Oxygen <=> Protoporphyrin + 3 Hydrogen peroxide (R03222, EC 1.3.3.4). Catalysed by protoporphyrinogen/coproporphyrinogen III oxidase: 124253454.
8) Protoporphyrin => Heme. Protoporphyrin + Fe2+ <=> Heme + 2 H+ (R00310, EC 4.98.1.1). Catalysed by protoporphyrin/coproporphyrin ferrochelatase: 124263443, 124283862.

NAD biosynthesis, tryptophan => quinolinate => NAD (module M00912, complete in this genome)
1) L-Tryptophan => L-Formylkynurenine. L-Tryptophan + Oxygen <=> L-Formylkynurenine (R00678, EC 1.13.11.11, 1.13.11.52). Catalysed by tryptophan 2,3-dioxygenase: 124273671, 124273678, 124277558, 124279445; indoleamine 2,3-dioxygenase: 124256228, 124256245, 124287374, 124287429.
2) L-Formylkynurenine => L-Kynurenine. L-Formylkynurenine + H2O <=> Formate + L-Kynurenine (R01959, EC 3.5.1.9). Catalysed by arylformamidase: 124257937, 124257953.
3) L-Kynurenine => 3-Hydroxy-L-kynurenine. L-Kynurenine + Oxygen + NADPH + H+ <=> 3-Hydroxy-L-kynurenine + NADP+ + H2O (R01960, EC 1.14.13.9). Catalysed by kynurenine 3-monooxygenase: 124272883.
4) 3-Hydroxy-L-kynurenine => 3-Hydroxyanthranilate. 3-Hydroxy-L-kynurenine + H2O <=> 3-Hydroxyanthranilate + L-Alanine (R02668, EC 3.7.1.3). Catalysed by kynureninase: 124270710.
5) 3-Hydroxyanthranilate => 2-Amino-3-carboxymuconate semialdehyde. 3-Hydroxyanthranilate + Oxygen <=> 2-Amino-3-carboxymuconate semialdehyde (R02665, EC 1.13.11.6). Catalysed by 3-hydroxyanthranilate 3,4-dioxygenase: 124261524.
6) 2-Amino-3-carboxymuconate semialdehyde => Quinolinate. Quinolinate + H2O <=> 2-Amino-3-carboxymuconate semialdehyde (R04293). Non-enzymatic.
7) Quinolinate => Nicotinate D-ribonucleotide. Nicotinate D-ribonucleotide + Diphosphate + CO2 <=> Quinolinate + 5-Phospho-alpha-D-ribose 1-diphosphate (R03348, EC 2.4.2.19). Catalysed by nicotinate-nucleotide pyrophosphorylase (carboxylating): 124288907.
8) Nicotinate D-ribonucleotide => Deamino-NAD+. ATP + Nicotinate D-ribonucleotide <=> Diphosphate + Deamino-NAD+ (R03005, EC 2.7.7.1, 2.7.7.18). Catalysed by nicotinamide mononucleotide adenylyltransferase: 124279493.
9) Deamino-NAD+ => NAD+. ATP + Deamino-NAD+ + L-Glutamine + H2O <=> AMP + Diphosphate + NAD+ + L-Glutamate (R00257, EC 6.3.5.1). Catalysed by NAD+ synthase (glutamine-hydrolysing): 124290613.

Ubiquinone biosynthesis, eukaryotes, 4-hydroxybenzoate + polyprenyl-PP => ubiquinone (module M00128, complete in this genome)
1) 4-Hydroxybenzoate + all-trans-Polyprenyl diphosphate => 4-Hydroxy-3-polyprenylbenzoate. all-trans-Polyprenyl diphosphate + 4-Hydroxybenzoate <=> 4-Hydroxy-3-polyprenylbenzoate + Diphosphate (R05000, EC 2.5.1.39). Catalysed by 4-hydroxybenzoate polyprenyltransferase: 124286074.
2) 4-Hydroxy-3-polyprenylbenzoate => 3,4-Dihydroxy-5-polyprenylbenzoate. 4-Hydroxy-3-polyprenylbenzoate + 2 Reduced [2Fe-2S] ferredoxin + Oxygen + 2 H+ <=> 3,4-Dihydroxy-5-polyprenylbenzoate + 2 Oxidized [2Fe-2S] ferredoxin + H2O (R08770, EC 1.14.15.45). Catalysed by 4-hydroxy-3-polyprenylbenzoate 5-hydroxylase / 2-methoxy-6-polyprenylphenol 4-hydroxylase: 124267155.
3) 3,4-Dihydroxy-5-polyprenylbenzoate => 3-Methoxy-4-hydroxy-5-polyprenylbenzoate. 3,4-Dihydroxy-5-polyprenylbenzoate + S-Adenosyl-L-methionine <=> 3-Methoxy-4-hydroxy-5-polyprenylbenzoate + S-Adenosyl-L-homocysteine (R08771, EC 2.1.1.114). Catalysed by polyprenyldihydroxybenzoate methyltransferase / 3-demethylubiquinol 3-O-methyltransferase: 124281716.
4) 3-Methoxy-4-hydroxy-5-polyprenylbenzoate => 2-Polyprenyl-6-methoxyphenol. 3-Methoxy-4-hydroxy-5-polyprenylbenzoate <=> 2-Polyprenyl-6-methoxyphenol + CO2 (R08772, EC 4.1.1.130). Catalysed by 4-hydroxy-3-methoxy-5-polyprenylbenzoate decarboxylase: 124269871.
5) 2-Polyprenyl-6-methoxyphenol => 2-Methoxy-6-all-trans-polyprenyl-1,4-benzoquinol. 2-Polyprenyl-6-methoxyphenol + 2 Reduced [2Fe-2S] ferredoxin + Oxygen + 2 H+ <=> 2-Methoxy-6-all-trans-polyprenyl-1,4-benzoquinol + 2 Oxidized [2Fe-2S] ferredoxin + H2O (R13426, EC 1.14.15.46). Catalysed by 4-hydroxy-3-polyprenylbenzoate 5-hydroxylase / 2-methoxy-6-polyprenylphenol 4-hydroxylase: 124267155.
6) 2-Methoxy-6-all-trans-polyprenyl-1,4-benzoquinol => 5-Methoxy-2-methyl-3-(all-trans-polyprenyl)benzene-1,4-diol. S-Adenosyl-L-methionine + 2-Methoxy-6-all-trans-polyprenyl-1,4-benzoquinol <=> S-Adenosyl-L-homocysteine + 5-Methoxy-2-methyl-3-(all-trans-polyprenyl)benzene-1,4-diol (R09737, EC 2.1.1.201). Catalysed by 2-methoxy-6-polyprenyl-1,4-benzoquinol methylase: 124264159.
7) 5-Methoxy-2-methyl-3-(all-trans-polyprenyl)benzene-1,4-diol => 2-Polyprenyl-3-methyl-6-methoxy-1,4-benzoquinone. Reaction R13456. No gene is listed for this step.
8) 2-Polyprenyl-3-methyl-6-methoxy-1,4-benzoquinone => 2-Polyprenyl-3-methyl-5-hydroxy-6-methoxy-1,4-benzoquinone. 2-Polyprenyl-3-methyl-6-methoxy-1,4-benzoquinone + NADH + Oxygen <=> 2-Polyprenyl-3-methyl-5-hydroxy-6-methoxy-1,4-benzoquinone + NAD+ + H2O (R13408, EC 1.14.13.253). Catalysed by 3-demethoxyubiquinone 3-hydroxylase (NADH): 124263798.
9) 2-Polyprenyl-3-methyl-5-hydroxy-6-methoxy-1,4-benzoquinone => Ubiquinone. 2-Polyprenyl-3-methyl-5-hydroxy-6-methoxy-1,4-benzoquinone + S-Adenosyl-L-methionine <=> Ubiquinone + S-Adenosyl-L-homocysteine (R08781, EC 2.1.1.64). Catalysed by polyprenyldihydroxybenzoate methyltransferase / 3-demethylubiquinol 3-O-methyltransferase: 124281716.

Adenine ribonucleotide biosynthesis, IMP => ADP,ATP (module M00049, complete in this genome)
1) IMP => N6-(1,2-Dicarboxyethyl)-AMP. GTP + IMP + L-Aspartate <=> GDP + Orthophosphate + N6-(1,2-Dicarboxyethyl)-AMP (R01135, EC 6.3.4.4). Catalysed by adenylosuccinate synthase: 124285954.
2) N6-(1,2-Dicarboxyethyl)-AMP => AMP. N6-(1,2-Dicarboxyethyl)-AMP <=> Fumarate + AMP (R01083, EC 4.3.2.2). Catalysed by adenylosuccinate lyase: 124286693.
3) AMP => ADP. ATP + AMP <=> 2 ADP (R00127, EC 2.7.4.3). Catalysed by adenylate kinase: 124267192, 124269870, 124285593; adenylate kinase: 124259725; adenylate/nucleoside-diphosphate kinase: 124287654. Alternatively: Nucleoside triphosphate + AMP <=> NDP + ADP (R00333, EC 2.7.4.10). Catalysed by nucleoside-triphosphate--adenylate kinase: 124284665.
4) ADP => ATP. ATP + NDP <=> ADP + Nucleoside triphosphate (R00331, EC 2.7.4.6). Catalysed by nucleoside-diphosphate kinase: 124253464, 124270810, 124284023; adenylate/nucleoside-diphosphate kinase: 124287654.

Pyrimidine ribonucleotide biosynthesis, UMP => UDP/UTP,CDP/CTP (module M00052, complete in this genome)
1) UMP <=> UDP. ATP + UMP <=> ADP + UDP (R00158, EC 2.7.4.14). Catalysed by UMP-CMP kinase: 124272813; UMP-CMP kinase 2, mitochondrial: 124278207.
2) UDP <=> UTP. ATP + UDP <=> ADP + UTP (R00156, EC 2.7.4.6). Catalysed by nucleoside-diphosphate kinase: 124253464, 124270810, 124284023; adenylate/nucleoside-diphosphate kinase: 124287654.
3) UTP => CTP. ATP + UTP + Ammonia <=> ADP + Orthophosphate + CTP (R00571, EC 6.3.4.2). Catalysed by CTP synthase: 124254591. Alternatively: ATP + UTP + L-Glutamine + H2O <=> ADP + Orthophosphate + CTP + L-Glutamate (R00573, EC 6.3.4.2). Catalysed by CTP synthase: 124254591.
4) CTP <=> CDP. ATP + CDP <=> ADP + CTP (R00570, EC 2.7.4.6). Catalysed by nucleoside-diphosphate kinase: 124253464, 124270810, 124284023; adenylate/nucleoside-diphosphate kinase: 124287654.

C1-unit interconversion, eukaryotes (module M00141, complete in this genome)
1) Tetrahydrofolate => 5,10-Methylenetetrahydrofolate. 5,10-Methylenetetrahydrofolate + Glycine + H2O <=> Tetrahydrofolate + L-Serine (R00945, EC 2.1.2.1). Catalysed by glycine hydroxymethyltransferase: 124281429, 124284702.
2) 5,10-Methylenetetrahydrofolate <=> 5,10-Methenyltetrahydrofolate. 5,10-Methylenetetrahydrofolate + NADP+ <=> 5,10-Methenyltetrahydrofolate + NADPH (R01220, EC 1.5.1.5). Catalysed by methylenetetrahydrofolate dehydrogenase (NADP+) / methenyltetrahydrofolate cyclohydrolase / formyltetrahydrofolate synthetase: 124287361. Alternatively: 5,10-Methylenetetrahydrofolate + NAD+ <=> 5,10-Methenyltetrahydrofolate + NADH (R01218, EC 1.5.1.15). Catalysed by methylenetetrahydrofolate dehydrogenase(NAD+) / 5,10-methenyltetrahydrofolate cyclohydrolase: 124271202.
3) 5,10-Methenyltetrahydrofolate <=> 10-Formyltetrahydrofolate. 5,10-Methenyltetrahydrofolate + H2O <=> 10-Formyltetrahydrofolate + H+ (R01655, EC 3.5.4.9). Catalysed by methylenetetrahydrofolate dehydrogenase (NADP+) / methenyltetrahydrofolate cyclohydrolase / formyltetrahydrofolate synthetase: 124287361; methylenetetrahydrofolate dehydrogenase(NAD+) / 5,10-methenyltetrahydrofolate cyclohydrolase: 124271202.
4) 10-Formyltetrahydrofolate => Tetrahydrofolate. Tetrahydrofolate + Formate + ATP <=> ADP + Orthophosphate + 10-Formyltetrahydrofolate (R00943, EC 6.3.4.3). Catalysed by methylenetetrahydrofolate dehydrogenase (NADP+) / methenyltetrahydrofolate cyclohydrolase / formyltetrahydrofolate synthetase: 124287361.

Coenzyme A biosynthesis, pantothenate => CoA (module M00120, complete in this genome)
1) Pantothenate => D-4'-Phosphopantothenate. ATP + Pantothenate <=> ADP + D-4'-Phosphopantothenate (R03018, EC 2.7.1.33). Catalysed by type II pantothenate kinase: 124267520.
2) D-4'-Phosphopantothenate => (R)-4'-Phosphopantothenoyl-L-cysteine. ATP + D-4'-Phosphopantothenate + L-Cysteine <=> AMP + Diphosphate + (R)-4'-Phosphopantothenoyl-L-cysteine (R04230, EC 6.3.2.51). Catalysed by phosphopantothenate---cysteine ligase (ATP): 124288547.
3) (R)-4'-Phosphopantothenoyl-L-cysteine => Pantetheine 4'-phosphate. (R)-4'-Phosphopantothenoyl-L-cysteine <=> Pantetheine 4'-phosphate + CO2 (R03269, EC 4.1.1.36). Catalysed by phosphopantothenoylcysteine decarboxylase: 124261255.
4) Pantetheine 4'-phosphate => Dephospho-CoA. ATP + Pantetheine 4'-phosphate <=> Diphosphate + Dephospho-CoA (R03035, EC 2.7.7.3). Catalysed by phosphopantetheine adenylyltransferase / dephospho-CoA kinase: 124292231.
5) Dephospho-CoA => CoA. ATP + Dephospho-CoA <=> ADP + CoA (R00130, EC 2.7.1.24). Catalysed by phosphopantetheine adenylyltransferase / dephospho-CoA kinase: 124292231.

Molybdenum cofactor biosynthesis, GTP => molybdenum cofactor (module M00880, complete in this genome)
1) GTP => (8S)-3',8-Cyclo-7,8-dihydroguanosine 5'-triphosphate. GTP + S-Adenosyl-L-methionine + Reduced acceptor <=> (8S)-3',8-Cyclo-7,8-dihydroguanosine 5'-triphosphate + 5'-Deoxyadenosine + L-Methionine + Acceptor (R09394, EC 4.1.99.22). Catalysed by GTP 3',8-cyclase / cyclic pyranopterin monophosphate synthase: 124276118.
2) (8S)-3',8-Cyclo-7,8-dihydroguanosine 5'-triphosphate => Precursor Z. (8S)-3',8-Cyclo-7,8-dihydroguanosine 5'-triphosphate + H2O <=> Precursor Z + Diphosphate (R11372, EC 4.6.1.17). Catalysed by GTP 3',8-cyclase / cyclic pyranopterin monophosphate synthase: 124276118.
3) Precursor Z => Molybdopterin. Precursor Z + 2 Thiocarboxy-[sulfur-carrier protein] <=> Molybdopterin + 2 Sulfur-carrier protein (R09395, EC 2.8.1.12). Catalysed by molybdopterin synthase catalytic subunit: 124282389.
4) Molybdopterin => Adenylated molybdopterin. ATP + Molybdopterin <=> Diphosphate + Adenylated molybdopterin (R09726, EC 2.7.7.75). Catalysed by gephyrin: 124283662.
5) Adenylated molybdopterin => Molybdoenzyme molybdenum cofactor. Adenylated molybdopterin + Molybdate <=> Molybdoenzyme molybdenum cofactor + AMP + H2O (R09735, EC 2.10.1.1). Catalysed by gephyrin: 124283662.

Lipoic acid biosynthesis, animals and bacteria, octanoyl-ACP => dihydrolipoyl-H => dihydrolipoyl-E2 (module M00883, complete in this genome)
1) Octanoyl-[acp] => [Glycine cleavage system H]-N6-octanoyl-L-lysine. Octanoyl-[acp] + Glycine cleavage system H <=> [Glycine cleavage system H]-N6-octanoyl-L-lysine + Acyl-carrier protein (R12428, EC 2.3.1.181). Catalysed by lipoyl(octanoyl) transferase 2: 124277293.
2) [Glycine cleavage system H]-N6-octanoyl-L-lysine => Dihydrolipoylprotein. [Glycine cleavage system H]-N6-octanoyl-L-lysine + [Fe-S] cluster scaffold protein carrying a [4Fe-4S]2+ cluster + 2 S-Adenosyl-L-methionine + 2 Reduced [2Fe-2S] ferredoxin + 8 H+ <=> Dihydrolipoylprotein + [Fe-S] cluster scaffold protein + 2 Hydrogen sulfide + 4 Fe2+ + 2 L-Methionine + 2 5'-Deoxyadenosine + 2 Oxidized [2Fe-2S] ferredoxin (R12424, EC 2.8.1.8). Catalysed by lipoyl synthase: 124262292.
3) Dihydrolipoylprotein => Enzyme N6-(dihydrolipoyl)lysine. Dihydrolipoylprotein + Lipoyl-carrier protein E2 <=> Glycine cleavage system H + Enzyme N6-(dihydrolipoyl)lysine (R12432, EC 2.3.1.204). Catalysed by lipoyltransferase 1: 124291342.

Glutathione biosynthesis, glutamate => glutathione (module M00118, complete in this genome)
1) L-Glutamate => gamma-L-Glutamyl-L-cysteine. ATP + L-Glutamate + L-Cysteine <=> ADP + Orthophosphate + gamma-L-Glutamyl-L-cysteine (R00894, EC 6.3.2.2). Catalysed by glutamate---cysteine ligase catalytic subunit: 124254571; glutamate---cysteine ligase regulatory subunit: 124269740.
2) gamma-L-Glutamyl-L-cysteine => Glutathione. ATP + gamma-L-Glutamyl-L-cysteine + Glycine <=> ADP + Orthophosphate + Glutathione (R00497, EC 6.3.2.3). Catalysed by glutathione synthase: 124254240, 124254242, 124254278, 124254279, 124254281.

Ascorbate biosynthesis, animals, glucose-1P => ascorbate (module M00129, partly present)
1) D-Glucose 1-phosphate => UDP-glucose. UTP + D-Glucose 1-phosphate <=> Diphosphate + UDP-glucose (R00289, EC 2.7.7.9). Catalysed by UTP--glucose-1-phosphate uridylyltransferase: 124285386.
2) UDP-glucose => UDP-glucuronate. UDP-glucose + H2O + 2 NAD+ <=> UDP-glucuronate + 2 NADH + 2 H+ (R00286, EC 1.1.1.22). Catalysed by UDPglucose 6-dehydrogenase: 124266231.
3) UDP-glucuronate => beta-D-Glucuronoside. UDP-glucuronate + ROH <=> UDP + beta-D-Glucuronoside (R01383, EC 2.4.1.17). Catalysed by glucuronosyltransferase: 124254159, 124254160, 124254161, 124254162, 124254167, 124254171, 124254182, 124254190, 124266450, 124266844, 124272475, 124272887, 124292152.
4) beta-D-Glucuronoside => D-Glucuronate. H2O + beta-D-Glucuronoside <=> D-Glucuronate + Alcohol (R01478, EC 3.2.1.31). Catalysed by beta-glucuronidase: 124260817, 124267908, 124274433, 124277234.
5) D-Glucuronate => L-Gulonate. Reaction R01481. No gene is listed for this step.
6) L-Gulonate => L-Gulono-1,4-lactone. L-Gulono-1,4-lactone + H2O <=> L-Gulonate (R02933, EC 3.1.1.17). Catalysed by gluconolactonase: 124257017, 124257018, 124257021, 124257027, 124257040, 124262465, 124262466, 124262467, 124262476, 124272793, 124272794, 124283371, 124283373, 124283374, 124283375, 124283376.
7) L-Gulono-1,4-lactone => Ascorbate. L-Gulono-1,4-lactone + Oxygen <=> L-xylo-Hexulonolactone + Hydrogen peroxide (R03184, EC 1.1.3.8). Catalysed by L-gulonolactone oxidase: 124268692, 124278077. Then: Ascorbate <=> L-xylo-Hexulonolactone (R00647). Non-enzymatic. Alternatively: L-Gulono-1,4-lactone + Oxygen <=> Ascorbate + Hydrogen peroxide (R10053, EC 1.1.3.8). Catalysed by L-gulonolactone oxidase: 124268692, 124278077.

De novo pyrimidine biosynthesis, glutamine (+ PRPP) => UMP (module M00051, partly present)
1) L-Glutamine => Carbamoyl phosphate. 2 ATP + L-Glutamine + HCO3- + H2O <=> 2 ADP + Orthophosphate + L-Glutamate + Carbamoyl phosphate (R00575, EC 6.3.5.5). Catalysed by carbamoyl-phosphate synthase / aspartate carbamoyltransferase / dihydroorotase: 124262101.
2) Carbamoyl phosphate => N-Carbamoyl-L-aspartate. Carbamoyl phosphate + L-Aspartate <=> Orthophosphate + N-Carbamoyl-L-aspartate (R01397, EC 2.1.3.2). Catalysed by carbamoyl-phosphate synthase / aspartate carbamoyltransferase / dihydroorotase: 124262101.
3) N-Carbamoyl-L-aspartate => (S)-Dihydroorotate. (S)-Dihydroorotate + H2O <=> N-Carbamoyl-L-aspartate (R01993, EC 3.5.2.3). Catalysed by carbamoyl-phosphate synthase / aspartate carbamoyltransferase / dihydroorotase: 124262101.
4) (S)-Dihydroorotate => Orotate. (S)-Dihydroorotate + Quinone <=> Orotate + Hydroquinone (R01868, EC 1.3.5.2). Catalysed by dihydroorotate dehydrogenase: 124279040.
5) Orotate + 5-Phospho-alpha-D-ribose 1-diphosphate => Orotidine 5'-phosphate. Orotidine 5'-phosphate + Diphosphate <=> Orotate + 5-Phospho-alpha-D-ribose 1-diphosphate (R01870, EC 2.4.2.10). Catalysed by uridine monophosphate synthetase: 124270494.
6) Orotidine 5'-phosphate => UMP. Orotidine 5'-phosphate <=> UMP + CO2 (R00965, EC 4.1.1.23). Catalysed by uridine monophosphate synthetase: 124270494.

Heme biosynthesis, bacteria, glutamyl-tRNA => coproporphyrin III => heme (module M00926, partly present)
1) L-Glutamyl-tRNA(Glu) => (S)-4-Amino-5-oxopentanoate. Reaction R04109. No gene is listed for this step.
2) (S)-4-Amino-5-oxopentanoate => 5-Aminolevulinate. Reaction R02272. No gene is listed for this step.
3) 5-Aminolevulinate => Porphobilinogen. Reaction R00036 (124267429), as in step 2 of module M00868.
4) Porphobilinogen => Hydroxymethylbilane. Reaction R00084 (124272050, 124286920), as in step 3 of module M00868.
5) Hydroxymethylbilane => Uroporphyrinogen III. Reaction R03165 (124272362), as in step 4 of module M00868.
6) Uroporphyrinogen III => Coproporphyrinogen III. Reaction R03197 (124261947), as in step 5 of module M00868.
7) Coproporphyrinogen III => Coproporphyrin III. Coproporphyrinogen III + 3 Oxygen <=> Coproporphyrin III + 3 Hydrogen peroxide (R04178, EC 1.3.3.15). Catalysed by protoporphyrinogen/coproporphyrinogen III oxidase: 124253454.
8) Coproporphyrin III => Fe-coproporphyrin III. Fe-coproporphyrin III + 2 H+ <=> Coproporphyrin III + Fe2+ (R11329, EC 4.99.1.9). Catalysed by protoporphyrin/coproporphyrin ferrochelatase: 124263443, 124283862.
9) Fe-coproporphyrin III => Heme. Reaction R11522. No gene is listed for this step.

NAD biosynthesis, aspartate => quinolinate => NAD (module M00115, partly present)
1) L-Aspartate => Iminoaspartate. L-Aspartate + NAD+ <=> Iminoaspartate + NADH + H+ (R07410, EC 1.4.1.21). Catalysed by aspartate dehydrogenase: 124276975. Alternatively: L-Aspartate + NADP+ <=> Iminoaspartate + NADPH + H+ (R07407, EC 1.4.1.21). Catalysed by aspartate dehydrogenase: 124276975.
2) Iminoaspartate => Quinolinate. Reaction R04292. No gene is listed for this step.
3) Quinolinate => Nicotinate D-ribonucleotide. Reaction R03348 (124288907), as in step 7 of module M00912.
4) Nicotinate D-ribonucleotide => Deamino-NAD+. Reaction R03005 (124279493), as in step 8 of module M00912.
5) Deamino-NAD+ => NAD+. Reaction R00257 (124290613), as in step 9 of module M00912.

Lipoic acid biosynthesis, plants and bacteria, octanoyl-ACP => dihydrolipoyl-E2/H (module M00881, partly present)
1) Octanoyl-[acp] => [Lipoyl-carrier protein E2]-N6-octanoyl-L-lysine. Octanoyl-[acp] + Lipoyl-carrier protein E2 <=> [Lipoyl-carrier protein E2]-N6-octanoyl-L-lysine + Acyl-carrier protein (R12427, EC 2.3.1.181). Catalysed by lipoyltransferase 1: 124291342.
2) [Lipoyl-carrier protein E2]-N6-octanoyl-L-lysine => Enzyme N6-(dihydrolipoyl)lysine. [Lipoyl-carrier protein E2]-N6-octanoyl-L-lysine + [Fe-S] cluster scaffold protein carrying a [4Fe-4S]2+ cluster + 2 S-Adenosyl-L-methionine + 2 Reduced [2Fe-2S] ferredoxin + 8 H+ <=> Enzyme N6-(dihydrolipoyl)lysine + [Fe-S] cluster scaffold protein + 2 Hydrogen sulfide + 4 Fe2+ + 2 L-Methionine + 2 5'-Deoxyadenosine + 2 Oxidized [2Fe-2S] ferredoxin (R12423, EC 2.8.1.8). Catalysed by lipoyl synthase: 124262292.
3) From the substrate of step 1: Octanoyl-[acp] => [Glycine cleavage system H]-N6-octanoyl-L-lysine. Reaction R12428 (124277293), as in step 1 of module M00883.
4) [Glycine cleavage system H]-N6-octanoyl-L-lysine => Dihydrolipoylprotein. Reaction R12424 (124262292), as in step 2 of module M00883.

Further reactions
* L-Glutamate => L-Glutamyl-tRNA(Glu). tRNA(Glu) + L-Glutamate + ATP <=> L-Glutamyl-tRNA(Glu) + Diphosphate + AMP (R05578, EC 6.1.1.17). Catalysed by glutamyl-tRNA synthetase: 124258119, 124258123, 124269421, 124270299; bifunctional glutamyl/prolyl-tRNA synthetase: 124261568.
* Malonyl-[acp] methyl ester => 3-Ketoglutaryl-[acp] methyl ester. Malonyl-[acp] methyl ester + Malonyl-[acyl-carrier protein] <=> 3-Ketoglutaryl-[acp] methyl ester + CO2 + Acyl-carrier protein (R10115, EC 2.3.1.179). Catalysed by 3-oxoacyl-[acyl-carrier-protein] synthase II: 124253127.
* Glutaryl-[acp] methyl ester => 3-Ketopimeloyl-[acp] methyl ester. Glutaryl-[acp] methyl ester + Malonyl-[acyl-carrier protein] <=> 3-Ketopimeloyl-[acp] methyl ester + CO2 + Acyl-carrier protein (R10119, EC 2.3.1.179). Catalysed by 3-oxoacyl-[acyl-carrier-protein] synthase II: 124253127.
* Riboflavin => FMN. ATP + Riboflavin <=> ADP + FMN (R00549, EC 2.7.1.26). Catalysed by riboflavin kinase: 124253925.
* FMN => FAD. ATP + FMN <=> Diphosphate + FAD (R00161, EC 2.7.7.2). Catalysed by FAD synthetase: 124288314.
* 5-Methoxy-2-methyl-3-(all-trans-polyprenyl)benzene-1,4-diol => 3-Demethylubiquinol. 5-Methoxy-2-methyl-3-(all-trans-polyprenyl)benzene-1,4-diol + Reduced acceptor + Oxygen <=> 3-Demethylubiquinol + Acceptor + H2O (R12067, EC 1.14.99.60). Catalysed by 3-demethoxyubiquinol 3-hydroxylase: 124263798.
* Cob(II)yrinate a,c diamide => Adenosyl cobyrinate a,c diamide. 2 ATP + 2 Cob(II)yrinate a,c diamide + [Reduced NADPH---hemoprotein reductase] <=> 2 Triphosphate + 2 Adenosyl cobyrinate a,c diamide + [Oxidized NADPH---hemoprotein reductase] (R12184, EC 2.5.1.17). Catalysed by cob(I)alamin adenosyltransferase: 124258682.
* D-Fructose 6-phosphate => D-Mannose 6-phosphate. D-Mannose 6-phosphate <=> D-Fructose 6-phosphate (R00772, EC 5.3.1.8). Catalysed by mannose-6-phosphate isomerase: 124288092.
* D-Mannose 6-phosphate <=> D-Mannose 1-phosphate (R01818, EC 5.4.2.8). Catalysed by phosphomannomutase: 124277998.
* D-Mannose 1-phosphate => GDP-mannose. GTP + D-Mannose 1-phosphate <=> Diphosphate + GDP-mannose (R00885, EC 2.7.7.13). Catalysed by mannose-1-phosphate guanylyltransferase: 124281975.
* Dihydropteroate => Dihydrofolate. ATP + Dihydropteroate + L-Glutamate <=> ADP + Orthophosphate + Dihydrofolate (R02237, EC 6.3.2.17). Catalysed by folylpolyglutamate synthase: 124257645, 124257648.
* Dihydrofolate <=> Tetrahydrofolate. Tetrahydrofolate + NAD+ <=> Dihydrofolate + NADH + H+ (R00936, EC 1.5.1.3). Catalysed by dihydrofolate reductase: 124253971, 124283910, 124291475.
* Dihydrofolate <=> Tetrahydrofolate. Tetrahydrofolate + NADP+ <=> Dihydrofolate + NADPH + H+ (R00939, EC 1.5.1.3). Catalysed by dihydrofolate reductase: 124253971, 124283910, 124291475.
* 2-Oxo-3-hydroxy-4-phosphobutanoate <=> O-Phospho-4-hydroxy-L-threonine. O-Phospho-4-hydroxy-L-threonine + 2-Oxoglutarate <=> 2-Oxo-3-hydroxy-4-phosphobutanoate + L-Glutamate (R05085, EC 2.6.1.52). Catalysed by phosphoserine aminotransferase: 124269543.
* Pyridoxine phosphate => Pyridoxal phosphate. Pyridoxine phosphate + Oxygen <=> Hydrogen peroxide + Pyridoxal phosphate (R00278, EC 1.4.3.5). Catalysed by pyridoxamine 5'-phosphate oxidase: 124274419.
* Thiamin monophosphate => Thiamine. Thiamin monophosphate + H2O <=> Thiamine + Orthophosphate (R02135, EC 3.1.3.1). Catalysed by alkaline phosphatase: 124273070, 124273071, 124274092, 124280364, 124287467.
* Thiamine => Thiamin diphosphate. ATP + Thiamine <=> AMP + Thiamin diphosphate (R00619, EC 2.7.6.2). Catalysed by thiamine pyrophosphokinase: 124259573.
* L-Valine <=> 3-Methyl-2-oxobutanoic acid. L-Valine + 2-Oxoglutarate <=> 3-Methyl-2-oxobutanoic acid + L-Glutamate (R01214, EC 2.6.1.42). Catalysed by branched-chain amino acid aminotransferase: 124275701.
* 3-Aminopropanal => beta-Alanine. 3-Aminopropanal + NAD+ + H2O <=> beta-Alanine + NADH + H+ (R00904, EC 1.2.1.3). Catalysed by aldehyde dehydrogenase (NAD+): 124253059, 124262282, 124266422, 124267498, 124288952.
* D-Ribose 5-phosphate + D-Glyceraldehyde 3-phosphate + L-Glutamine => Pyridoxal phosphate. D-Ribose 5-phosphate + D-Glyceraldehyde 3-phosphate + L-Glutamine <=> Pyridoxal phosphate + L-Glutamate + 3 H2O + Orthophosphate (R10089, EC 4.3.3.6). Catalysed by pyridoxal 5'-phosphate synthase pdxS subunit: 124262304; pyridoxal 5'-phosphate synthase pdxT subunit: 124262305.
* 7,8-Dihydroneopterin 3'-triphosphate => 7,8-Dihydroneopterin. 7,8-Dihydroneopterin 3'-triphosphate + 3 H2O <=> 7,8-Dihydroneopterin + 3 Orthophosphate (R04620, EC 3.1.3.1). Catalysed by alkaline phosphatase: 124273070, 124273071, 124274092, 124280364, 124287467.
* Phylloquinol => Vitamin K1 epoxide. Gla protein + Vitamin K1 epoxide + H2O <=> Gla protein precursor + Phylloquinol + CO2 + Oxygen (R05144, EC 4.1.1.90). Catalysed by vitamin K-dependent gamma-carboxylase: 124278444, 124281086.
* Vitamin K1 epoxide => Phylloquinone. Phylloquinone + Oxidized dithiothreitol + H2O <=> Vitamin K1 epoxide + Dithiothreitol (R03511, EC 1.17.4.4). Catalysed by vitamin-K-epoxide reductase (warfarin-sensitive): 124286966, 124286967.
* Phylloquinone => Phylloquinol. Phylloquinone + NADH + H+ <=> Phylloquinol + NAD+ (R03816, EC 1.6.5.2). Catalysed by NAD(P)H dehydrogenase (quinone): 124273699, 124273781, 124287961.
* Heme => Heme O. Heme + H2O + trans,trans-Farnesyl diphosphate <=> Heme O + Diphosphate (R07411, EC 2.5.1.141). Catalysed by heme o synthase: 124277963.
* Heme O => Heme A. Heme O + H2O + 2 Acceptor <=> Heme A + 2 Reduced acceptor (R07412, EC 1.17.99.9). Catalysed by heme a synthase: 124262231.
* GTP => 7,8-Dihydroneopterin 3'-triphosphate. GTP + H2O <=> 7,8-Dihydroneopterin 3'-triphosphate + Formate (R00424, EC 3.5.4.16). Catalysed by GTP cyclohydrolase IA: 124256139.
* 7,8-Dihydroneopterin 3'-triphosphate => 6-Pyruvoyltetrahydropterin. 7,8-Dihydroneopterin 3'-triphosphate <=> 6-Pyruvoyltetrahydropterin + Triphosphate (R04286, EC 4.2.3.12). Catalysed by 6-pyruvoyltetrahydropterin/6-carboxytetrahydropterin synthase: 124265710, 124271540.
* 6-Pyruvoyltetrahydropterin => Tetrahydrobiopterin. Tetrahydrobiopterin + 2 NADP+ <=> 6-Pyruvoyltetrahydropterin + 2 NADPH + 2 H+ (R08208, EC 1.1.1.153). Catalysed by sepiapterin reductase: 124258582, 124258583, 124292287.
* Menaquinol => 2,3-Epoxymenaquinone. 2,3-Epoxymenaquinone + Gla protein + H2O <=> Menaquinol + Gla protein precursor + CO2 + Oxygen (R09991, EC 4.1.1.90). Catalysed by vitamin K-dependent gamma-carboxylase: 124278444, 124281086.
* 2,3-Epoxymenaquinone => Menaquinone. 2,3-Epoxymenaquinone + Dithiothreitol <=> Menaquinone + Oxidized dithiothreitol + H2O (R09992, EC 1.17.4.4). Catalysed by vitamin-K-epoxide reductase (warfarin-sensitive): 124286966, 124286967.
* Menaquinone => Menaquinol. Menaquinone + H+ + NADH <=> Menaquinol + NAD+ (R02964, EC 1.6.5.2). Catalysed by NAD(P)H dehydrogenase (quinone): 124273699, 124273781, 124287961.
* NAD+ => NADP+. ATP + NAD+ <=> ADP + NADP+ (R00104, EC 2.7.1.23). Catalysed by NAD+ kinase: 124263616, 124291459.
* Dihydrofolate <=> Folate. Dihydrofolate + NAD+ <=> Folate + NADH + H+ (R02235, EC 1.5.1.3). Catalysed by dihydrofolate reductase: 124253971, 124283910, 124291475.
* Folate => Tetrahydrofolate. Tetrahydrofolate + 2 NAD+ <=> Folate + 2 NADH + 2 H+ (R00937, EC 1.5.1.3). Catalysed by dihydrofolate reductase: 124253971, 124283910, 124291475.
* Tetrahydrofolate <=> THF-L-glutamate. ATP + Tetrahydrofolate + L-Glutamate <=> ADP + Orthophosphate + THF-L-glutamate (R00942, EC 6.3.2.17). Catalysed by folylpolyglutamate synthase: 124257645, 124257648.
* Folate => Tetrahydrofolate. Tetrahydrofolate + 2 NADP+ <=> Folate + 2 NADPH + 2 H+ (R00940, EC 1.5.1.3). Catalysed by dihydrofolate reductase: 124253971, 124283910, 124291475.
* Dihydrofolate <=> Folate. Dihydrofolate + NADP+ <=> Folate + NADPH + H+ (R02236, EC 1.5.1.3). Catalysed by dihydrofolate reductase: 124253971, 124283910, 124291475.
* Enzyme N6-(dihydrolipoyl)lysine <=> Enzyme N6-(lipoyl)lysine. Enzyme N6-(dihydrolipoyl)lysine + NAD+ <=> Enzyme N6-(lipoyl)lysine + NADH + H+ (R07618, EC 1.8.1.4). Catalysed by dihydrolipoyl dehydrogenase: 124254673.
* beta-Carotene => Retinal. beta-Carotene + Oxygen <=> 2 Retinal (R00032, EC 1.13.11.63). Catalysed by beta-carotene 15,15'-dioxygenase: 124274827, 124284641, 124284642, 124284668.
* Pyridoxal <=> Pyridoxal phosphate. Pyridoxal phosphate + H2O <=> Pyridoxal + Orthophosphate (R00173, EC 3.1.3.74). Catalysed by pyridoxal phosphate phosphatase PHOSPHO2: 124276785.
* Pyridoxal <=> Pyridoxal phosphate. ATP + Pyridoxal <=> ADP + Pyridoxal phosphate (R00174, EC 2.7.1.35). Catalysed by pyridoxine kinase: 124272055.
* L-Methionine => S-Adenosyl-L-methionine. Orthophosphate + Diphosphate + S-Adenosyl-L-methionine <=> ATP + L-Methionine + H2O (R00177, EC 2.5.1.6). Catalysed by S-adenosylmethionine synthetase: 124272725, 124286444, 124286458.
* Nicotinate => Nicotinate D-ribonucleotide. Nicotinate D-ribonucleotide + Diphosphate + ADP + Orthophosphate <=> Nicotinate + 5-Phospho-alpha-D-ribose 1-diphosphate + ATP + H2O + H+ (R01724, EC 6.3.4.21). Catalysed by nicotinate phosphoribosyltransferase: 124285932.
* Cob(I)alamin => Cobamide coenzyme. ATP + Cob(I)alamin <=> Triphosphate + Cobamide coenzyme (R01492, EC 2.5.1.17). Catalysed by cob(I)alamin adenosyltransferase: 124258682.
* Pyridoxine <=> Pyridoxine phosphate. ATP + Pyridoxine <=> ADP + Pyridoxine phosphate (R01909, EC 2.7.1.35). Catalysed by pyridoxine kinase: 124272055.
* Pyridoxine <=> Pyridoxine phosphate. Pyridoxine + Orthophosphate <=> Pyridoxine phosphate + H2O (R01911, EC 3.1.3.74). Catalysed by pyridoxal phosphate phosphatase PHOSPHO2: 124276785.
* Retinol <=> Retinal. Retinol + NAD+ <=> Retinal + NADH + H+ (R02124, EC 1.1.1.105). Catalysed by 17beta-estradiol 17-dehydrogenase / all-trans-retinol dehydrogenase (NAD+) / 3alpha(17beta)-hydroxysteroid dehydrogenase (NAD+): 124278165; all-trans-retinol dehydrogenase (NAD+): 124269994, 124269995, 124280962, 124289002.
* 3-(4-Hydroxyphenyl)pyruvate => Homogentisate. 3-(4-Hydroxyphenyl)pyruvate + Oxygen <=> Homogentisate + CO2 (R02521, EC 1.13.11.27). Catalysed by 4-hydroxyphenylpyruvate dioxygenase: 124271463.
* L-Cysteine => [Enzyme]-S-sulfanylcysteine. [Enzyme]-cysteine + L-Cysteine <=> [Enzyme]-S-sulfanylcysteine + L-Alanine (R07460, EC 2.8.1.7). Catalysed by cysteine desulfurase: 124265208.
* Retinol <=> Retinal. Retinol + NADP+ <=> Retinal + NADPH + H+ (R08379, EC 1.1.1.300). Catalysed by retinol dehydrogenase 12: 124267075, 124267212, 124285180, 124290118, 124290430.
* 7,8-Dihydrobiopterin => Tetrahydrobiopterin. Tetrahydrobiopterin + NADP+ <=> 7,8-Dihydrobiopterin + NADPH + H+ (R11765, EC 1.5.1.3). Catalysed by dihydrofolate reductase: 124253971, 124283910, 124291475.
* THF-polyglutamate <=> THF-polyglutamate. ATP + THF-polyglutamate(n) + L-Glutamate <=> ADP + Orthophosphate + THF-polyglutamate(n+1) (R04241, EC 6.3.2.17). Catalysed by folylpolyglutamate synthase: 124257645, 124257648.
* THF-polyglutamate => Tetrahydrofolate. THF-polyglutamate + (n-1) H2O <=> Tetrahydrofolate + (n-1) L-Glutamate (R04242, EC 3.4.19.9). Catalysed by gamma-glutamyl hydrolase: 124262107, 124262108, 124262114, 124262122.

Modules complete in this genome
* Ubiquinone biosynthesis, eukaryotes, 4-hydroxybenzoate + polyprenyl-PP => ubiquinone (M00128)
* Adenine ribonucleotide biosynthesis, IMP => ADP,ATP (M00049)
* Pyrimidine ribonucleotide biosynthesis, UMP => UDP/UTP,CDP/CTP (M00052)
* C1-unit interconversion, eukaryotes (M00141)
* Glutathione biosynthesis, glutamate => glutathione (M00118)
* Coenzyme A biosynthesis, pantothenate => CoA (M00120)
* Heme biosynthesis, animals and fungi, glycine => heme (M00868)
* Tetrahydrobiopterin biosynthesis, GTP => BH4 (M00842)
* Lipoic acid biosynthesis, eukaryotes, octanoyl-ACP => dihydrolipoyl-H (M00882)
* Lipoic acid biosynthesis, animals and bacteria, octanoyl-ACP => dihydrolipoyl-H => dihydrolipoyl-E2 (M00883)
* Molybdenum cofactor biosynthesis, GTP => molybdenum cofactor (M00880)
* NAD biosynthesis, tryptophan => quinolinate => NAD (M00912)
* Pyridoxal phosphate biosynthesis, R5P + glyceraldehyde-3P + glutamine => pyridoxal-P (M00916)
